pentose phosphate pathway (oxidative branch) I in an organism or community that the file does not name
Subsystem of B_producta (DriesClose/Validation-PaRMMoSaHN), a genome-scale metabolic model of an organism or community that the file does not name. It holds 6 reactions and 3 genes.

1. D-glucose-6-phosphate:NADP+ 1-oxidoreductase (rxn00604_c0), EC 1.1.1.49
   NADP + D-glucose-6-phosphate <=> H+ + NADPH + 6-phospho-D-glucono-1-5-lactone  (cytosol)
   Genes: OCPOBL_14445

2. 6-Phospho-D-glucono-1,5-lactone lactonohydrolase (rxn01476_c0), EC 3.1.1.31
   H2O + 6-phospho-D-glucono-1-5-lactone => H+ + 6-Phospho-D-gluconate  (cytosol)
   Genes: OCPOBL_28800

3. 6-Phospho-D-gluconate:NADP+ 2-oxidoreductase (decarboxylating) (rxn01115_c0), EC 1.1.1.44
   NADP + 6-Phospho-D-gluconate => CO2 + NADPH + D-Ribulose5-phosphate  (cytosol)
   Genes: OCPOBL_14450

4. rxn11040 (rxn11040_c0), EC 1.1.1.44
   NAD + 6-Phospho-D-gluconate => CO2 + NADH + D-Ribulose5-phosphate  (cytosol)
   Genes: OCPOBL_14450

5. beta-D-Glucose-6-phosphate:NADP+ 1-oxoreductase (rxn01975_c0), EC 1.1.1.49
   NADP + beta-D-Glucose 6-phosphate <=> H+ + NADPH + 6-phospho-D-glucono-1-5-lactone  (cytosol)
   Genes: OCPOBL_14445

6. D-glucose-6-phosphate:NADP+ 1-oxidoreductase (rxn15072_c0), EC 1.1.1.49
   NADP + 6-O-phosphonato-alpha-D-glucopyranose <=> H+ + NADPH + 6-phospho-D-glucono-1-5-lactone  (cytosol)
   Genes: OCPOBL_14445

Genes: OCPOBL_14445, OCPOBL_14450, OCPOBL_28800